Reactions with no subsystem in an organism or community that the file does not name
Subsystem of iTri101 (Robaina/cgem_galapagos), a genome-scale metabolic model of an organism or community that the file does not name. It holds 4 reactions and 3 genes.

1. 2-octaprenyl-6-methoxyphenol hydroxylase (rxn_2o6mph), EC 1.14.13.-
   NADPH + Diatomic oxygen + 2-Octaprenyl-6-methoxyphenol + H+ => NADP+ + H2O + 2-Octaprenyl-6-methoxy-1_4-benzoquinone  (cytosol)
   Genes: Tery_2587

2. 2-Aminoprop-2-enoate Isomer (rxn_AIPROP)
   2-aminoprop-2-enoate => 2-iminopropanoate  (cytosol)
   Genes: none (spontaneous)

3. diguanylate cyclase/phosphodiesterase (rxn_CDIGMP), EC 2.7.7.65
   2 GTP <=> 2 Inorganic Diphosphate + cyclic di-3 5-guanylate  (cytosol)
   Genes: Tery_2499

4. 4-Carboxymuconolactone carboxy-lyase (rxn_CXMLDCX), EC 4.1.1.44
   H+ + 4-Carboxymuconolactone => CO2 + 3-oxoadipate-enol-lactone  (cytosol)
   Genes: Tery_5022